nitrate reduction X (dissimilatory, periplasmic) in Hyphomicrobium nitrativorans
Subsystem of Hyphomicrobium-nitrativorans (paromita98/RECONSTRUCTION-OF-GENOME-SCALE-METABOLIC-MODEL), a genome-scale metabolic model of Hyphomicrobium nitrativorans. It holds 13 reactions and 3 genes.

reaction | equation | compartment | EC | gene rule | PMID
ferrocytochrome-b:nitrate oxidoreductase | Nitrate + 2 Ferrocytochrome b -> H2O + Nitrite + 2 Ferricytochrome b | cytosol | 1.9.6.1 | NC_022997_1_2892355_2889863 | -
sn-glycerol 3-phosphate:ubiquinone-8 oxidoreductase | Glycerol-3-phosphate + Ubiquinone-8 -> Glycerone-phosphate + Ubiquinol-8 | cytosol | 1.1.5.3 | NC_022997_1_2794504_2795919 | -
glycerol-3-phosphate dehydrogenase (menaquinone-8) | Glycerol-3-phosphate + Menaquinone 8 -> Glycerone-phosphate + Menaquinol 8 | cytosol | 1.1.5.3 | NC_022997_1_2794504_2795919 | -
anaerobic glycerol-3-phosphate dehydrogenase | Glycerol-3-phosphate + 2-Demethylmenaquinone 8 -> Glycerone-phosphate + 2-Demethylmenaquinol 8 | cytosol | 1.1.5.3 | NC_022997_1_2794504_2795919 | -
Ferrocytochrome:nitrate oxidoreductase | 2 H+ + Nitrate + 2 Ferrocytochrome -> H2O + Nitrite + 2 Ferricytochrome | cytosol | 1.9.6.1 | NC_022997_1_2892355_2889863 | -
ubiquinol---cytochrome-c reductase | 2 Cytochrome c3+ [extracellular space] + Ubiquinol-8 [extracellular space] -> 2 H+ [cytosol] + 2 Cytochrome c2+ [extracellular space] + Ubiquinone-8 [extracellular space] | several | 7.1.1.8, 1.10.2.2 | NC_022997_1_3078901_3077720 | -
cytochrome-c reductase (ubiquinol8: 4 protons translocated) | 2 Cytochrome c3+ [cytosol] + Ubiquinol-8 [cytosol] -> 2 Cytochrome c2+ [cytosol] + 2 H+ [extracellular space] + Ubiquinone-8 [cytosol] | several | 7.1.1.8, 1.10.2.2 | NC_022997_1_3078901_3077720 | -
cytochrome-c reductase (menaquinol 7: 3 protons) | H+ [cytosol] + 2 Cytochrome c3+ [cytosol] + mql7 [cytosol] <-> 2 Cytochrome c2+ [cytosol] + 3 H+ [extracellular space] + Menaquinone 7 [cytosol] | several | 7.1.1.8, 1.10.2.2 | NC_022997_1_3078901_3077720 | -
glycerol-3-phosphate dehydrogenase (menaquinone 7) | Glycerol-3-phosphate + Menaquinone 7 -> Glycerone-phosphate + mql7 | cytosol | 1.1.5.3 | NC_022997_1_2794504_2795919 | -
glycerol-3-phosphate dehydrogenase (methylmenaquinone 7) | Glycerol-3-phosphate + methylmenaquinone 7 -> Glycerone-phosphate + methymenaquinol 7 | cytosol | 1.1.5.3 | NC_022997_1_2794504_2795919 | -
sn-glycerol 3-phosphate:quinone oxidoreductase | Glycerol-3-phosphate + Chinone -> Glycerone-phosphate + Quinol | cytosol | 1.1.5.3 | NC_022997_1_2794504_2795919 | -
Ubiquinol:ferricytochrome-c oxidoreductase | 2 Cytochrome c3+ + QH2 -> 2 H+ + 2 Cytochrome c2+ + Q | cytosol | 7.1.1.8, 1.10.2.2 | NC_022997_1_3078901_3077720 | -
sn-glycerol 3-phosphate:ubiquinone oxidoreductase | Glycerol-3-phosphate + Q -> Glycerone-phosphate + QH2 | cytosol | 1.1.5.3 | NC_022997_1_2794504_2795919 | -